Glyoxylate and dicarboxylate metabolism in Saccharomyces cerevisiae
Subsystem of Saccharomyces cerevisiae-M-839.6428285154686 (SandraCastilloPriego/CarveFungi), a genome-scale metabolic model of Saccharomyces cerevisiae. It holds 5 reactions and 6 genes.
The model file names no subsystems; reactions are grouped by the subsystem or pathway that their identifiers have in BiGG, VMH, KEGG or MetaCyc, so a group may be only a fragment of its pathway.

reaction | equation | compartment | EC | gene rule | PMID
hydrogen-peroxide:hydrogen-peroxide oxidoreductase (1.11.1.6|1.11.1.21) | 2 hydrogen peroxide → 2 water + dioxygen | cytosol | 1.11.1.6, 1.11.1.21 | NP_010542.1 or NP_011602.2 | -
hydrogen-peroxide:hydrogen-peroxide oxidoreductase (1.11.1.6|1.11.1.21) | 2 hydrogen peroxide → 2 water + dioxygen | peroxisome | 1.11.1.6, 1.11.1.21 | - | -
formate:NAD+ oxidoreductase (1.2.1.2|1.17.1.9) | formate + NAD(1-) → carbon dioxide + NADH(2-) | cytosol | 1.2.1.2, 1.17.1.9 | - | -
glycine cleavage system (1.4.4.2|1.8.1.4|2.1.2.10) | glycine zwitterion + NAD(1-) + (6S)-5,6,7,8-tetrahydrofolate ⇌ carbon dioxide + (6R)-5,10-methylenetetrahydrofolate(2-) + NADH(2-) + ammonium | cytosol | 1.4.4.2, 1.8.1.4, 2.1.2.10 | NP_015308.1 or NP_010302.1 | -
glycine cleavage system (1.4.4.2|1.8.1.4|2.1.2.10) | glycine zwitterion + NAD(1-) + (6S)-5,6,7,8-tetrahydrofolate ⇌ carbon dioxide + (6R)-5,10-methylenetetrahydrofolate(2-) + NADH(2-) + ammonium | mitochondrion | 1.4.4.2, 1.8.1.4, 2.1.2.10 | NP_013914.1 or NP_116635.1 or NP_010302.1 | -

Genes: NP_010542.1, NP_011602.2, NP_015308.1, NP_010302.1, NP_013914.1, NP_116635.1